Ubiquinone and other terpenoid-quinone biosynthesis in Desulfococcus multivorans
Subsystem of KBase model GCF_001854245.1, a genome-scale metabolic model of Desulfococcus multivorans. It holds 12 reactions and 11 genes.
The model file names no subsystems; reactions are grouped by the subsystem or pathway that their identifiers have in BiGG, VMH, KEGG or MetaCyc, so a group may be only a fragment of its pathway.

reaction | equation | compartment | EC | gene rule | PMID
rxn03397_c0 | S-Adenosyl-L-methionine + 2-Octaprenyl-6-methoxy-1,4-benzoquinone => S-Adenosyl-homocysteine + H+ + 2-Octaprenyl-3-methyl-6-methoxy-1,4-benzoquinone | cytosol | 2.1.1.201 | dmul_RS12445 | -
rxn11946_c0: 3-demethylubiquinone-9 3-o-methyltransferase | S-Adenosyl-L-methionine + 2-Octaprenyl-3-methyl-5-hydroxy-6-methoxy-1,4-benzoquinone <=> S-Adenosyl-homocysteine + H+ + Ubiquinone-8 | cytosol | 2.1.1.64 | dmul_RS12435 | -
rxn03395_c0: S-adenosyl-L-methionine:3-(all-trans-octaprenyl)benzene-1,2-diol 2-O-methyltransferase | S-Adenosyl-L-methionine + 2-Octaprenyl-6-hydroxyphenol <=> S-Adenosyl-homocysteine + H+ + 2-Octaprenyl-6-methoxyphenol | cytosol | 2.1.1.222 | dmul_RS12435 | -
rxn04139_c0: 2-Octaprenyl-3-methyl-6-methoxy-1,4-benzoquinone ,NADPH2:oxygen oxidoreductase | NADPH + O2 + H+ + 2-Octaprenyl-3-methyl-6-methoxy-1,4-benzoquinone => H2O + NADP + 2-Octaprenyl-3-methyl-5-hydroxy-6-methoxy-1,4-benzoquinone | cytosol | 1.14.13.- | - | -
rxn00527_c0: L-Tyrosine:2-oxoglutarate aminotransferase | 2-Oxoglutarate + L-Tyrosine <=> L-Glutamate + p-hydroxyphenylpyruvate | cytosol | 2.6.1.1, 2.6.1.5, 2.6.1.57 | (dmul_RS09165 and dmul_RS09690 and dmul_RS18770 and dmul_RS13820 and dmul_RS09160 and dmul_RS17160 and dmul_RS05315 and dmul_RS09995) or dmul_RS17160 or dmul_RS08085 | -
rxn04674_c0: rxn04674 | S-Adenosyl-L-methionine + Demethylphylloquinone => S-Adenosyl-homocysteine + H+ + Vitamin K1 | cytosol | 2.1.1.163 | dmul_RS12445 | -
rxn01258_c0: Chorismate hydroxymutase | Chorismate => Isochorismate | cytosol | 5.4.4.2, 5.4.99.6 | - | -
rxn03893_c0: all-trans-octaprenyl-diphosphate:4-hydroxybenzoate 3-octaprenyltransferase | 4-Hydroxybenzoate + Farnesylfarnesylgeraniol => PPi + H+ + 3-Octaprenyl-4-hydroxybenzoate | cytosol | 2.5.1.-, 2.5.1.39 | - | -
rxn03393_c0: 3-octaprenyl-4-hydroxybenzoate carboxy-lyase | H+ + 3-Octaprenyl-4-hydroxybenzoate => CO2 + 2-Octaprenylphenol | cytosol | 4.1.1.- | - | -
rxn02832_c0: (1R,6R)-6-hydroxy-2-succinylcyclohexa-2,4-diene-1-carboxylate hydrolyase (2-succinylbenzoate-forming) | SHCHC => H2O + Succinylbenzoate | cytosol | 4.2.1.113 | - | -
rxn02831_c0: O-Succinylbenzoate:CoA ligase (AMP-forming) | ATP + CoA + Succinylbenzoate => PPi + AMP + H+ + Succinylbenzoyl-CoA | cytosol | 6.2.1.26 | - | -
rxn02898_c0: O-Succinylbenzoyl-CoA 1,4-dihydroxy-2-naphthoate-lyase | Succinylbenzoyl-CoA => CoA + 1-4-Dihydroxy-2-naphthoate | cytosol | 4.1.3.36 | - | -